Pathway: Starch and sucrose metabolism - Buchnera aphidicola Bp (Baizongia pistaciae)
KEGG pathway bab00500
Organism: Buchnera aphidicola Bp (Baizongia pistaciae) (Prokaryotes > Bacteria > Enterobacteria > Buchnera)
The steps and any description are KEGG's general ones. This genome's genes are matched to them by orthology.
Class: Metabolism > Carbohydrate metabolism

## Reactions
- D-Glucose 6-phosphate <=> D-Fructose 6-phosphate (R00771, EC 5.3.1.9). Catalysed by glucose-6-phosphate isomerase: pgi (bbp_518).
- alpha,alpha-Trehalose => alpha,alpha'-Trehalose 6-phosphate. alpha,alpha-Trehalose + Protein N(pi)-phospho-L-histidine <=> alpha,alpha'-Trehalose 6-phosphate + Protein histidine (R02780, EC 2.7.1.201). Catalysed by sugar PTS system EIIA component: crr (bbp_059).
- Maltose => Maltose 6'-phosphate. Protein N(pi)-phospho-L-histidine + Maltose <=> Protein histidine + Maltose 6'-phosphate (R04111, EC 2.7.1.208). Catalysed by sugar PTS system EIIA component: crr.
